gapfilled_cpd10516_c0 (C-CoMP-STC/GEM-mit1002): Galactose metabolism
Organism: an organism or community that the file does not name
15 reactions and 6 genes.
The model file names no subsystems; reactions are grouped by the subsystem or pathway that their identifiers have in BiGG, VMH, KEGG or MetaCyc, so a group may be only a fragment of its pathway.

reaction | equation | compartment | EC | gene rule | PMID
rxn02314_c0: ATP:D-tagatose-6-phosphate 1-phosphotransferase | ATP + D-Tagatose 6-phosphate → ADP + H+ + D-Tagatose 1,6-biphosphate | cytosol | 2.7.1.11, 2.7.1.144, 2.7.1.56 | 1912 | -
rxn00214_c0: UDPglucose 4-epimerase | UDP-glucose ⇌ UDP-galactose | cytosol | 5.1.3.2 | 946 | -
rxn00701_c0: UDPglucose:alpha-D-galactose-1-phosphate uridylyltransferase | UDP-glucose + D-Galactose 1-phosphate ⇌ UDP-galactose + Glucose-1-phosphate | cytosol | 2.7.7.12 | 181 | -
rxn03504_c0: N-Acetyl-D-galactosamine 6-phosphate amidohydrolase | H2O + N-Acetyl-D-galactosamine 6-phosphate ⇌ Acetate + D-Galactosamine 6-phosphate | cytosol | 3.5.1.25 | 887 | -
rxn02596_c0: a-galactosidase (stachyose) | H2O + Stachyose → Galactose + Melitose | cytosol | 3.2.1.22 | 187 | -
rxn00817_c0: melibiose galactohydrolase | H2O + Melibiose ⇌ D-Glucose + Galactose | cytosol | 3.2.1.22 | 187 | -
rxn00808_c0: ATP:D-galactose 1-phosphotransferase | ATP + Galactose → ADP + H+ + D-Galactose 1-phosphate | cytosol | 2.7.1.6 | 182 | -
rxn00355_c0: UTP:alpha-D-galactose-1-phosphate uridylyltransferase | UTP + D-Galactose 1-phosphate → PPi + UDP-galactose | cytosol | 2.7.7.10 | 181 | -
rxn15121_c0: ATP:D-galactose 1-phosphotransferase | ATP + alpha-D-Galactose ⇌ ADP + H+ + D-Galactose 1-phosphate | cytosol | 2.7.1.6 | - | -
rxn11551_c0: galactitol:NAD+ 1-oxidoreductase | NADH + H+ + Galactose ⇌ NAD + Dulcose | cytosol | 1.1.1.21 | - | -
rxn00810_c0: D-Galactose:NAD+ 1-oxidoreductase | NAD + Galactose ⇌ NADH + H+ + D-Galactono-1,4-lactone | cytosol | 1.1.1.48 | - | -
rxn00818_c0: Raffinose galactohydrolase | H2O + Melitose → Sucrose + Galactose | cytosol | 3.2.1.22 | 187 | -
rxn03838_c0: rxn03838 | H2O + Manninotriose → Galactose + Melibiose | cytosol | 3.2.1.22 | 187 | -
rxn02332_c0: Lactose 6-phosphate 6-phosphogalactohydrolase | H2O + Lactose-6-phosphate ⇌ beta-D-Glucose + 6-Phospho-D-galactose | cytosol | 3.2.1.85 | - | -
rxn02429_c0: ATP:2-dehydro-3-deoxy-galactonokinase | ATP + 2-Dehydro-3-deoxy-D-galactonate ⇌ ADP + H+ + 2-Dehydro-3-deoxy-D-galactonate 6-phosphate | cytosol | 2.7.1.178, 2.7.1.58 | - | -

Genes: 1912, 946, 187, 181, 887, 182